Sphingolipid metabolism in Clostridium botulinum F str Langeland
Subsystem of AGORA2 Clostridium botulinum F str Langeland, a genome-scale metabolic model of Clostridium botulinum F str Langeland, version 2.01. It holds 3 reactions and 2 genes.

reaction | equation | compartment | EC | gene rule | PMID
N-Acetyl-D-galactosaminyl-(N-acetylneuraminyl)-D-galactosyl-D-glucosylceramide Hydrolase | N-Acetyl-D-galactosaminyl-1,4-beta-N-acetylneuraminyl-2,3-alpha-D- galactosyl-1,4-beta-D-glucosylceramide + H2O <=> N-acetylneuraminate + GA2 | cytosol | - | CLI_RS14190 or CLI_RS04640 | -
(N-Acetylneuraminyl)-D-galactosyl-D-glucosylceramide hydrolase | beta-D-Galactosyl-1,4-beta-D-glucosylceramide + N-acetylneuraminate <=> alpha-N-acetylneuraminosyl-(2->3)-beta-D-galactosyl-(1->4)-beta-D-glucosylceramide(1-) + H2O | cytosol | - | CLI_RS04640 or CLI_RS14190 | -
Sialidase, Cytosol (Neu2) | N-acetylneuraminosyl-D-galactosyl-N-acetyl-D-galactosaminyl-(N-acetylneuraminosyl)-D-galactosyl-D-glucosylceramide dianion + H2O => N-acetylneuraminate + ganglioside GM1 | cytosol | - | CLI_RS14190 or CLI_RS04640 | -

Genes: CLI_RS14190, CLI_RS04640